One subsystem of Acidaminococcus fermentans DSM 20731 (complicatedZ/CGP), a genome-scale metabolic model of Acidaminococcus fermentans DSM 20731: 9 reactions and 6 genes.
The model file names no subsystems; reactions are grouped by the subsystem or pathway that their identifiers have in BiGG, VMH, KEGG or MetaCyc, so a group may be only a fragment of its pathway.

1. Sedoheptulose 1,7-bisphosphate 1-phosphohydrolase
   H2O + Sedoheptulose 1,7-bisphosphate => phosphate + Sedoheptulose 7-phosphate  (cytosol)
   Genes: g.2555.peg.33

2. Sedoheptulose 1,7-bisphosphate D-glyceraldehyde-3-phosphate-lyase, EC 4.1.2.13
   Sedoheptulose 1,7-bisphosphate => Dihydroxyacetone phosphate + D-Erythrose 4-phosphate  (cytosol)
   Genes: g.2555.peg.482

3. Sedoheptulose 1,7-bisphosphate D-glyceraldehyde-3-phosphate-lyase, EC 4.1.2.13
   Dihydroxyacetone phosphate + D-Erythrose 4-phosphate => Sedoheptulose 1,7-bisphosphate  (cytosol)
   Genes: g.2555.peg.482

4. Transketolase, EC 2.2.1.1
   D-Erythrose 4-phosphate + D-xylulose 5-phosphate(2-) => D-Fructose 6-phosphate + Glyceraldehyde 3-phosphate  (cytosol)
   Genes: 591001.3.489_42.peg

5. Transketolase, EC 2.2.1.1
   D-Fructose 6-phosphate + Glyceraldehyde 3-phosphate => D-Erythrose 4-phosphate + D-xylulose 5-phosphate(2-)  (cytosol)
   Genes: 591001.3.489_42.peg

6. ATP:D-ribulose-5-phosphate 1-phosphotransferase, EC 2.7.1.19
   ATP + D-ribulose 5-phosphate(2-) => ADP + H+ + D-Ribulose 1,5-bisphosphate  (cytosol)
   Genes: g.23271.CDS.1073

7. ATP:D-ribulose-5-phosphate 1-phosphotransferase, EC 2.7.1.19
   ADP + H+ + D-Ribulose 1,5-bisphosphate => ATP + D-ribulose 5-phosphate(2-)  (cytosol)
   Genes: g.23271.CDS.1073

8. D-Ribulose 1,5-bisphosphate carboxy-lyase (dimerizing)
   CO2 + H2O + D-Ribulose 1,5-bisphosphate => 2 3-Phospho-D-glycerate + 2 H+  (cytosol)
   Genes: RMET_RS07560 or RMET_RS07555

9. D-Ribulose 1,5-bisphosphate carboxy-lyase (dimerizing)
   2 3-Phospho-D-glycerate + 2 H+ => CO2 + H2O + D-Ribulose 1,5-bisphosphate  (cytosol)
   Genes: RMET_RS07560 or RMET_RS07555

Genes: g.2555.peg.33, g.2555.peg.482, 591001.3.489_42.peg, g.23271.CDS.1073, RMET_RS07560, RMET_RS07555

Subsystem: Carbon fixation in photosynthetic organisms